One subsystem of EMBL GEMs Fusobacterium massiliense Marseille P2749, a genome-scale metabolic model of Fusobacterium massiliense Marseille P2749: 10 reactions and 8 genes.
The model file names no subsystems; reactions are grouped by the subsystem or pathway that their identifiers have in BiGG, VMH, KEGG or MetaCyc, so a group may be only a fragment of its pathway.

- NADPH + Folate -> 7,8-Dihydrofolate + NADP+ in the cytosol. Folate reductase (EC 1.5.1.3), encoded by WP_074016336.1.
- 2 H+ + 5forthf c -> 5,10-Methenyltetrahydrofolate + Ammonium in the cytosol. Formimidoyltransferase cyclodeaminase reversible (EC 4.3.1.4), no gene assigned.
- H2O + 5,10-Methenyltetrahydrofolate <-> 10-Formyltetrahydrofolate + H+ in the cytosol. Methenyltetrahydrofolate cyclohydrolase (EC 3.5.4.9), encoded by WP_074016368.1 or WP_074016888.1.
- 5,10-Methylenetetrahydrofolate + NADP+ <-> 5,10-Methenyltetrahydrofolate + NADPH in the cytosol. Methylenetetrahydrofolate dehydrogenase (NADP) (EC 1.5.1.5), encoded by WP_074016368.1.
- Glycolaldehyde + H2O + NAD+ -> Glycolate + 2 H+ + NADH in the cytosol. Glycolaldehyde dehydrogenase (EC 1.2.1.21), no gene assigned.
- L-Glutamate + 5forthf c <-> H+ + 5,6,7,8-Tetrahydrofolate + N-Formimidoyl-L-glutamate in the cytosol. Formimidoyltransferase cyclodeaminase (EC 4.3.1.4), encoded by WP_074016890.1.
- ATP + Formate + 5,6,7,8-Tetrahydrofolate -> 10-Formyltetrahydrofolate + ADP + Phosphate in the cytosol. Formate-tetrahydrofolate ligase (EC 6.3.4.3), encoded by WP_074016439.1.
- ATP + 2 Amino 4 hydroxy 6 hydroxymethyl 7 8 dihydropteridine -> AMP + H+ + 2 Amino 4 hydroxy 6 hydroxymethyl 7 8 dihydropteridine diphosphate in the cytosol. 2-amino-4-hydroxy-6-hydroxymethyldihydropteridine diphosphokinase, encoded by WP_074016250.1.
- 4-Aminobenzoate + 2 Amino 4 hydroxy 6 hydroxymethyl 7 8 dihydropteridine diphosphate -> Dihydropteroate + Diphosphate in the cytosol. Dihydropteroate synthase (EC 2.5.1.15), encoded by WP_074016249.1.
- 2 H+ + 5,10-Methylenetetrahydrofolate + NADPH -> 5-Methyltetrahydrofolate + NADP+ in the cytosol. 5 10 methylenetetrahydrofolatereductase  NADPH (EC 1.5.1.20), encoded by WP_074015806.1.

Genes: WP_074016249.1, WP_074016336.1, WP_074016439.1, WP_074016890.1, WP_074016250.1, WP_074016368.1, WP_074016888.1, WP_074015806.1

Subsystem: Folate Metabolism